One subsystem of Lactobacillus fermentum strain HFB3 (Tjmoutinho/Lactobacillus), a genome-scale metabolic model of Limosilactobacillus fermentum: 8 reactions and 22 genes.
The model file names no subsystems; reactions are grouped by the subsystem or pathway that their identifiers have in BiGG, VMH, KEGG or MetaCyc, so a group may be only a fragment of its pathway.

- 2 Cytochrome c3+ + D-Lactate <=> Pyruvate + 2 H+ + 2 Cytochrome c2+ in the cytosol. (R)-Lactate:ferricytochrome-c 2-oxidoreductase (EC 1.1.2.4), encoded by 1613__SBML_DOTSBML_DOT__peg.1032 or 1613__SBML_DOTSBML_DOT__peg.1208 or 1613__SBML_DOTSBML_DOT__peg.1209 or 1613__SBML_DOTSBML_DOT__peg.1342 or 1613__SBML_DOTSBML_DOT__peg.1343 or 1613__SBML_DOTSBML_DOT__peg.399 or 1613__SBML_DOTSBML_DOT__peg.400.
- NAD + D-Lactate <=> NADH + Pyruvate + H+ in the cytosol. (R)-Lactate:NAD+ oxidoreductase (EC 1.1.1.28), encoded by (1613__SBML_DOTSBML_DOT__peg.1032 or 1613__SBML_DOTSBML_DOT__peg.1208 or 1613__SBML_DOTSBML_DOT__peg.1209 or 1613__SBML_DOTSBML_DOT__peg.1342 or 1613__SBML_DOTSBML_DOT__peg.1343 or 1613__SBML_DOTSBML_DOT__peg.399 or 1613__SBML_DOTSBML_DOT__peg.400) or (1613__SBML_DOTSBML_DOT__peg.1032 or 1613__SBML_DOTSBML_DOT__peg.1208 or 1613__SBML_DOTSBML_DOT__peg.1209 or 1613__SBML_DOTSBML_DOT__peg.1342 or 1613__SBML_DOTSBML_DOT__peg.1343 or 1613__SBML_DOTSBML_DOT__peg.399 or 1613__SBML_DOTSBML_DOT__peg.400).
- 2 Cytochrome c3+ + L-Lactate <=> Pyruvate + 2 H+ + 2 Cytochrome c2+ in the cytosol. (S)-Lactate:ferricytochrome-c 2-oxidoreductase (EC 1.1.2.3), encoded by 1613__SBML_DOTSBML_DOT__peg.1011 or 1613__SBML_DOTSBML_DOT__peg.1085 or 1613__SBML_DOTSBML_DOT__peg.1086 or 1613__SBML_DOTSBML_DOT__peg.1732 or 1613__SBML_DOTSBML_DOT__peg.2247 or 1613__SBML_DOTSBML_DOT__peg.612 or 1613__SBML_DOTSBML_DOT__peg.835.
- Oxaloacetate + H+ => CO2 + Pyruvate in the cytosol. oxaloacetate carboxy-lyase (pyruvate-forming) (EC 1.1.1.38, 1.1.1.40, 4.1.1.112), encoded by 1613__SBML_DOTSBML_DOT__peg.278.
- NAD + L-Malate => NADH + CO2 + Pyruvate in the cytosol. (S)-malate:NAD+ oxidoreductase (decarboxylating) (EC 1.1.1.38, 1.1.1.39), encoded by 1613__SBML_DOTSBML_DOT__peg.1725.
- PPi + Acetate <=> Phosphate + Acetylphosphate in the cytosol. diphosphate:acetate phosphotransferase (EC 2.7.2.12), encoded by 1613__SBML_DOTSBML_DOT__peg.2011 or 1613__SBML_DOTSBML_DOT__peg.2182.
- NADP + L-Malate => NADPH + CO2 + Pyruvate in the cytosol. (S)-Malate:NADP+ oxidoreductase(oxaloacetate-decarboxylating) (EC 1.1.1.40), encoded by 1613__SBML_DOTSBML_DOT__peg.1735 or 1613__SBML_DOTSBML_DOT__peg.1736.
- L-Lactate <=> Formate + Acetaldehyde in the cytosol. (S)-lactate acetaldehyde-lyase (formate-forming) (EC 4.1.2.36), encoded by 1613__SBML_DOTSBML_DOT__peg.1467 or 1613__SBML_DOTSBML_DOT__peg.19.

Genes: 1613__SBML_DOTSBML_DOT__peg.1032, 1613__SBML_DOTSBML_DOT__peg.1208, 1613__SBML_DOTSBML_DOT__peg.1209, 1613__SBML_DOTSBML_DOT__peg.1342, 1613__SBML_DOTSBML_DOT__peg.1343, 1613__SBML_DOTSBML_DOT__peg.399, 1613__SBML_DOTSBML_DOT__peg.400, 1613__SBML_DOTSBML_DOT__peg.278, 1613__SBML_DOTSBML_DOT__peg.1011, 1613__SBML_DOTSBML_DOT__peg.1085, 1613__SBML_DOTSBML_DOT__peg.1086, 1613__SBML_DOTSBML_DOT__peg.1732, 1613__SBML_DOTSBML_DOT__peg.2247, 1613__SBML_DOTSBML_DOT__peg.612, 1613__SBML_DOTSBML_DOT__peg.835, 1613__SBML_DOTSBML_DOT__peg.1725, 1613__SBML_DOTSBML_DOT__peg.2011, 1613__SBML_DOTSBML_DOT__peg.2182, 1613__SBML_DOTSBML_DOT__peg.1735, 1613__SBML_DOTSBML_DOT__peg.1736, 1613__SBML_DOTSBML_DOT__peg.1467, 1613__SBML_DOTSBML_DOT__peg.19

Subsystem: Pyruvate metabolism